Lactobacillus rhamnosus strain Lr138 (Tjmoutinho/Lactobacillus): Carbon fixation in photosynthetic organisms
Organism: Lacticaseibacillus rhamnosus
3 reactions and 5 genes.
The model file names no subsystems; reactions are grouped by the subsystem or pathway that their identifiers have in BiGG, VMH, KEGG or MetaCyc, so a group may be only a fragment of its pathway.

1. Sedoheptulose 1,7-bisphosphate D-glyceraldehyde-3-phosphate-lyase, EC 4.1.2.-, 4.1.2.13
   Sedoheptulose 1,7-bisphosphate ⇌ Glycerone-phosphate + D-Erythrose4-phosphate  (cytosol)
   Genes: 47715_.SBML_DOT__peg_._2158 or 47715_.SBML_DOT__peg_._2624

2. Sedoheptulose 1,7-bisphosphate 1-phosphohydrolase, EC 3.1.3.11, 3.1.3.37
   H2O + Sedoheptulose 1,7-bisphosphate → Phosphate + Sedoheptulose7-phosphate  (cytosol)
   Genes: 47715_.SBML_DOT__peg_._893

3. D-fructose-6-phosphate D-erythrose-4-phosphate-lyase (adding phosphate; acetyl-phosphate-forming), EC 4.1.2.22
   Phosphate + D-fructose-6-phosphate → H2O + Acetylphosphate + D-Erythrose4-phosphate  (cytosol)
   Genes: 47715_.SBML_DOT__peg_._2714 or 47715_.SBML_DOT__peg_._727